382_genome (pavan-kumar-s/community_modelling): GDP-L-fucose biosynthesis I (from GDP-D-mannose)
Organism: an organism or community that the file does not name
4 reactions and 2 genes.

reaction | equation | compartment | EC | gene rule | PMID
rxn00642_c0: GDP-mannose 4,6-hydro-lyase (GDP-4-dehydro-6-deoxy-D-mannose-forming) | GDP-mannose -> H2O + GDP-4-dehydro-D-rhamnose | cytosol | 4.2.1.47 | NODE_1_660195_659077 | -
rxn03962_c0: GDP-L-fucose:NADP+ 4-oxidoreductase (3,5-epimerizing) | NADP + GDP-L-fucose <-> H+ + NADPH + GDP-4-dehydro-D-rhamnose | cytosol | 1.1.1.271 | NODE_1_659071_658109 | -
rxn04865_c0: rxn04865 | GDP-4-dehydro-D-rhamnose <-> GDP-4-keto-6-L-deoxygalactose | cytosol | 1.1.1.271 | NODE_1_659071_658109 | -
rxn04866_c0: rxn04866 | H+ + NADPH + GDP-4-keto-6-L-deoxygalactose <-> NADP + GDP-L-fucose | cytosol | 1.1.1.271 | NODE_1_659071_658109 | -